One subsystem of Gut microbiome atlas model msp_0014, a genome-scale metabolic model of Eisenbergiella tayi (metagenomic species pangenome msp_0014): 3 reactions.
The model file names no subsystems; reactions are grouped by the subsystem or pathway that their identifiers have in BiGG, VMH, KEGG or MetaCyc, so a group may be only a fragment of its pathway.

1. L-Alanine racemase, EC 5.1.1.1
   L-Alanine <-> D-Alanine  (cytosol)

2. D-Alanine:2-oxoglutarate aminotransferase, EC 2.6.1.21
   2-Oxoglutarate + D-Alanine <-> Pyruvate + D-Glutamate  (cytosol)

3. D-AlanineD-Alanine ligase (ADP-forming), EC 6.3.2.4
   ATP + 2 D-Alanine -> ADP + Phosphate + H+ + Ala-Ala  (cytosol)

Subsystem: D-Alanine metabolism